Transport, extracellular in Latilactobacillus curvatus
Subsystem of Latilactobacillus_curvatus_ELA214062_testmultiplegenomes (TheMEMOLab/SalmonMicrobialGenomeAtlas_SMGA), a genome-scale metabolic model of Latilactobacillus curvatus. It holds 105 reactions and 92 genes.

1. 1,2 diacylglycerol transport (extracellular to cytoplasm, n-C18:0) (12DGR180ti)
   1,2-Diacyl-sn-glycerol (dioctadecanoyl, n-C18:0) [extracellular space] → 1,2-Diacyl-sn-glycerol (dioctadecanoyl, n-C18:0) [cytosol]

2. 4-Hydroxybenzoate transport via proton symport (4HBZt2)
   4-hydroxybenzoate [extracellular space] + proton [extracellular space] ⇌ 4-hydroxybenzoate [cytosol] + proton [cytosol]

3. Acetaldehyde Reversible Transport (ACALDt)
   Acetaldehyde [extracellular space] ⇌ Acetaldehyde [cytosol]

4. N-Acetyl-D-glucosamine transport via PEP:Pyr PTS (ACGApts)
   N-acetyl-D-glucosamine [extracellular space] + Phosphoenolpyruvate [cytosol] → N-acetyl-D-glucosamine 6-phosphate(2-) [cytosol] + Pyruvate [cytosol]
   Genes: Latilactobacillus_curvatus_ELA214062__testmultiplegenomes.RAST.CDS.1693 and Latilactobacillus_curvatus_ELA214062__testmultiplegenomes.RAST.CDS.66

5. acetate transporter (ACtr)
   Acetate [extracellular space] ⇌ Acetate [cytosol]

6. Transport of S-adenosyl-L-homocysteine, secretion (AHCYSts)
   S-Adenosyl-L-homocysteine [cytosol] → S-Adenosyl-L-homocysteine [extracellular space]

7. Allatoin transport in via proton symport (ALLTNt2r)
   Allantoin [extracellular space] + proton [extracellular space] ⇌ Allantoin [cytosol] + proton [cytosol]
   Genes: Latilactobacillus_curvatus_ELA214062__testmultiplegenomes.RAST.CDS.771

8. D-arabinose reversible transport (ARABt)
   D-Arabinose [extracellular space] ⇌ D-Arabinose [cytosol]

9. arbutin transport via PEP:Pyr PTS (ARBTpts)
   Arbutin [extracellular space] + Phosphoenolpyruvate [cytosol] → Arbutin 6-phosphate [cytosol] + Pyruvate [cytosol]
   Genes: Latilactobacillus_curvatus_ELA214062__testmultiplegenomes.RAST.CDS.66

10. L-arabinose transport via ABC system (ARBabc), EC 3.6.3.17
   L-arabinose [extracellular space] + ATP [cytosol] + Water [cytosol] → ADP [cytosol] + L-arabinose [cytosol] + proton [cytosol] + hydrogenphosphate [cytosol]
   Genes: Latilactobacillus_curvatus_ELA214062__testmultiplegenomes.RAST.CDS.1412

11. arsenobetaine transport in via ABC system (ARSENBabc)
   Arsenobetaine [extracellular space] + ATP [cytosol] + Water [cytosol] → ADP [cytosol] + Arsenobetaine [cytosol] + proton [cytosol] + hydrogenphosphate [cytosol]
   Genes: (Latilactobacillus_curvatus_ELA214062__testmultiplegenomes.RAST.CDS.859 or Latilactobacillus_curvatus_ELA214062__testmultiplegenomes.RAST.CDS.254) and (Latilactobacillus_curvatus_ELA214062__testmultiplegenomes.RAST.CDS.859 or Latilactobacillus_curvatus_ELA214062__testmultiplegenomes.RAST.CDS.255) and (Latilactobacillus_curvatus_ELA214062__testmultiplegenomes.RAST.CDS.256 or Latilactobacillus_curvatus_ELA214062__testmultiplegenomes.RAST.CDS.858)

12. L-aspartate reversible transport via proton symport (ASPt2r)
   L-aspartate [extracellular space] + proton [extracellular space] ⇌ L-aspartate [cytosol] + proton [cytosol]
   Genes: Latilactobacillus_curvatus_ELA214062__testmultiplegenomes.RAST.CDS.1473

13. Biotin transport via ABC system (BTNabc)
   ATP [cytosol] + Biotin [extracellular space] + Water [cytosol] → ADP [cytosol] + Biotin [cytosol] + proton [cytosol] + hydrogenphosphate [cytosol]
   Genes: Latilactobacillus_curvatus_ELA214062__testmultiplegenomes.RAST.CDS.1351

14. Calcium transport via proton antiport, irreversible (CAt4i)
   calcium(2+) [extracellular space] + proton [cytosol] → calcium(2+) [cytosol] + proton [extracellular space]

15. cadmium transport out via ABC system (CD2abc1), EC 3.6.3.3, 3.6.3.46
   ATP [cytosol] + Cadmium [cytosol] + Water [cytosol] → ADP [cytosol] + Cadmium [extracellular space] + proton [cytosol] + hydrogenphosphate [cytosol]
   Genes: Latilactobacillus_curvatus_ELA214062__testmultiplegenomes.RAST.CDS.523 or Latilactobacillus_curvatus_ELA214062__testmultiplegenomes.RAST.CDS.64

16. cellobiose transport via PEPPyr PTS (CELBpts)
   cellobiose [extracellular space] + Phosphoenolpyruvate [cytosol] → 6-Phospho-beta-D-glucosyl-(1,4)-D-glucose [cytosol] + Pyruvate [cytosol]
   Genes: Latilactobacillus_curvatus_ELA214062__testmultiplegenomes.RAST.CDS.235 or (Latilactobacillus_curvatus_ELA214062__testmultiplegenomes.RAST.CDS.248 or Latilactobacillus_curvatus_ELA214062__testmultiplegenomes.RAST.CDS.60 or Latilactobacillus_curvatus_ELA214062__testmultiplegenomes.RAST.CDS.1568 or Latilactobacillus_curvatus_ELA214062__testmultiplegenomes.RAST.CDS.59 or Latilactobacillus_curvatus_ELA214062__testmultiplegenomes.RAST.CDS.921) or Latilactobacillus_curvatus_ELA214062__testmultiplegenomes.RAST.CDS.134

17. choline transport via ABC system (CHLabc)
   ATP [cytosol] + Choline [extracellular space] + Water [cytosol] → ADP [cytosol] + Choline [cytosol] + proton [cytosol] + hydrogenphosphate [cytosol]
   Genes: Latilactobacillus_curvatus_ELA214062__testmultiplegenomes.RAST.CDS.716 or Latilactobacillus_curvatus_ELA214062__testmultiplegenomes.RAST.CDS.714 or Latilactobacillus_curvatus_ELA214062__testmultiplegenomes.RAST.CDS.715 or Latilactobacillus_curvatus_ELA214062__testmultiplegenomes.RAST.CDS.717

18. choline transport via proton symport, reversible (CHLt2r)
   Choline [extracellular space] + proton [extracellular space] ⇌ Choline [cytosol] + proton [cytosol]
   Genes: Latilactobacillus_curvatus_ELA214062__testmultiplegenomes.RAST.CDS.301

19. Choline ABC transport (CHOLabc)
   ATP [cytosol] + Choline sulfate [extracellular space] + Water [cytosol] → ADP [cytosol] + Choline sulfate [cytosol] + proton [cytosol] + hydrogenphosphate [cytosol]
   Genes: Latilactobacillus_curvatus_ELA214062__testmultiplegenomes.RAST.CDS.714

20. chorismate transport in/out via proton symport (CHORt)
   chorismate [extracellular space] + proton [extracellular space] ⇌ chorismate [cytosol] + proton [cytosol]

21. Chloride/proton antiport (CLt4r)
   2 Chloride [extracellular space] + proton [cytosol] ⇌ 2 Chloride [cytosol] + proton [extracellular space]
   Genes: Latilactobacillus_curvatus_ELA214062__testmultiplegenomes.RAST.CDS.1045

22. CO2 Transporter via Diffusion (CO2t)
   Carbon dioxide [extracellular space] ⇌ Carbon dioxide [cytosol]

23. cobalt transport in/out via permease (no H+) (COBALTt5)
   Co2+ [cytosol] ⇌ Co2+ [extracellular space]
   Genes: Latilactobacillus_curvatus_ELA214062__testmultiplegenomes.RAST.CDS.1177

24. cytosine transport in via proton symport (CSNt2)
   cytosine [extracellular space] + proton [extracellular space] → cytosine [cytosol] + proton [cytosol]
   Genes: Latilactobacillus_curvatus_ELA214062__testmultiplegenomes.RAST.CDS.771

25. Crotono-betaine ABC transport (CTBTabc)
   ATP [cytosol] + crotonobetaine [extracellular space] + Water [cytosol] → ADP [cytosol] + crotonobetaine [cytosol] + proton [cytosol] + hydrogenphosphate [cytosol]
   Genes: (Latilactobacillus_curvatus_ELA214062__testmultiplegenomes.RAST.CDS.859 or Latilactobacillus_curvatus_ELA214062__testmultiplegenomes.RAST.CDS.255) and (Latilactobacillus_curvatus_ELA214062__testmultiplegenomes.RAST.CDS.859 or Latilactobacillus_curvatus_ELA214062__testmultiplegenomes.RAST.CDS.254) and (Latilactobacillus_curvatus_ELA214062__testmultiplegenomes.RAST.CDS.256 or Latilactobacillus_curvatus_ELA214062__testmultiplegenomes.RAST.CDS.858)

26. L-cysteine reversible transport via proton symport (CYSt2r)
   L-cysteine [extracellular space] + proton [extracellular space] ⇌ L-cysteine [cytosol] + proton [cytosol]

27. M-diaminopimelic acid ABC transport (DAPabc)
   meso-2,6-Diaminoheptanedioate [extracellular space] + ATP [cytosol] + Water [cytosol] → meso-2,6-Diaminoheptanedioate [cytosol] + ADP [cytosol] + proton [cytosol] + hydrogenphosphate [cytosol]

28. Fatty acid (dodecanoate) transport via facilitated irreversible diffusion (DDCAt)
   laurate [extracellular space] ⇌ laurate [cytosol]

29. D-Lactate Transport via Proton Symport (D_LACt2)
   proton [extracellular space] + D-lactate [extracellular space] ⇌ proton [cytosol] + D-lactate [cytosol]

30. ethanol reversible transport via proton symport (ETOHt2r)
   Ethanol [extracellular space] + proton [extracellular space] ⇌ Ethanol [cytosol] + proton [cytosol]

31. iron (III) transport via ABC system (FE3abc), EC 3.6.3.30
   ATP [cytosol] + Fe3+ [extracellular space] + Water [cytosol] → ADP [cytosol] + Fe3+ [cytosol] + proton [cytosol] + hydrogenphosphate [cytosol]

32. Folate Transport via Proton Symport (FOLt)
   Folate [extracellular space] + proton [extracellular space] ⇌ Folate [cytosol] + proton [cytosol]

33. formate transport via diffusion (FORt)
   Formate [extracellular space] ⇌ Formate [cytosol]

34. D-fructose transport via PEP:Pyr PTS (FRUpts)
   D-Fructose [extracellular space] + Phosphoenolpyruvate [cytosol] → D-Fructose 1-phosphate [cytosol] + Pyruvate [cytosol]
   Genes: Latilactobacillus_curvatus_ELA214062__testmultiplegenomes.RAST.CDS.1646 or Latilactobacillus_curvatus_ELA214062__testmultiplegenomes.RAST.CDS.66 or Latilactobacillus_curvatus_ELA214062__testmultiplegenomes.RAST.CDS.1646 or Latilactobacillus_curvatus_ELA214062__testmultiplegenomes.RAST.CDS.1646

35. Galactitol transport via PEP:Pyr PTS (GALTpts)
   galactitol [extracellular space] + Phosphoenolpyruvate [cytosol] → Galactitol 1-phosphate [cytosol] + Pyruvate [cytosol]
   Genes: (Latilactobacillus_curvatus_ELA214062__testmultiplegenomes.RAST.CDS.18 and Latilactobacillus_curvatus_ELA214062__testmultiplegenomes.RAST.CDS.66) or Latilactobacillus_curvatus_ELA214062__testmultiplegenomes.RAST.CDS.17

36. D-glucosamine transport via PEP:Pyr PTS (GAMpts)
   D-Glucosamine [extracellular space] + Phosphoenolpyruvate [cytosol] → D-Glucosamine 6-phosphate [cytosol] + Pyruvate [cytosol]
   Genes: Latilactobacillus_curvatus_ELA214062__testmultiplegenomes.RAST.CDS.66

37. gbbtn[c] ABC transport (GBBTNabc)
   ATP [cytosol] + gamma-butyrobetaine [extracellular space] + Water [cytosol] → ADP [cytosol] + gamma-butyrobetaine [cytosol] + proton [cytosol] + hydrogenphosphate [cytosol]
   Genes: (Latilactobacillus_curvatus_ELA214062__testmultiplegenomes.RAST.CDS.256 or Latilactobacillus_curvatus_ELA214062__testmultiplegenomes.RAST.CDS.858) and (Latilactobacillus_curvatus_ELA214062__testmultiplegenomes.RAST.CDS.255 or Latilactobacillus_curvatus_ELA214062__testmultiplegenomes.RAST.CDS.859) and (Latilactobacillus_curvatus_ELA214062__testmultiplegenomes.RAST.CDS.859 or Latilactobacillus_curvatus_ELA214062__testmultiplegenomes.RAST.CDS.254)

38. D-gluconate transport via proton symport, reversible (GLCNt2r)
   D-gluconate [extracellular space] + proton [extracellular space] ⇌ D-gluconate [cytosol] + proton [cytosol]
   Genes: Latilactobacillus_curvatus_ELA214062__testmultiplegenomes.RAST.CDS.263

39. D-glucose transport via ABC system (GLCabc), EC 3.6.3.17
   ATP [cytosol] + D-glucose [extracellular space] + Water [cytosol] → ADP [cytosol] + D-glucose [cytosol] + proton [cytosol] + hydrogenphosphate [cytosol]
   Genes: Latilactobacillus_curvatus_ELA214062__testmultiplegenomes.RAST.CDS.1412

40. D-glucose transport via PEP:Pyr PTS (GLCpts)
   D-glucose [extracellular space] + Phosphoenolpyruvate [cytosol] → D-Glucose 6-phosphate [cytosol] + Pyruvate [cytosol]
   Genes: Latilactobacillus_curvatus_ELA214062__testmultiplegenomes.RAST.CDS.66 or Latilactobacillus_curvatus_ELA214062__testmultiplegenomes.RAST.CDS.67

41. D-glucose transport in via proton symport (GLCt2)
   D-glucose [extracellular space] + proton [extracellular space] → D-glucose [cytosol] + proton [cytosol]
   Genes: Latilactobacillus_curvatus_ELA214062__testmultiplegenomes.RAST.CDS.764

42. L-glutamine transport via ABC system (GLNabc), EC 3.6.3.21
   ATP [cytosol] + L-glutamine [extracellular space] + Water [cytosol] → ADP [cytosol] + L-glutamine [cytosol] + proton [cytosol] + hydrogenphosphate [cytosol]
   Genes: Latilactobacillus_curvatus_ELA214062__testmultiplegenomes.RAST.CDS.94 or Latilactobacillus_curvatus_ELA214062__testmultiplegenomes.RAST.CDS.94

43. L-glutamate transport via proton symport, reversible (GLUt2r)
   L-glutamate [extracellular space] + proton [extracellular space] ⇌ L-glutamate [cytosol] + proton [cytosol]
   Genes: Latilactobacillus_curvatus_ELA214062__testmultiplegenomes.RAST.CDS.1473

44. Glycine betaine transport via ABC system (GLYBabc)
   ATP [cytosol] + glycine betaine [extracellular space] + Water [cytosol] → ADP [cytosol] + glycine betaine [cytosol] + proton [cytosol] + hydrogenphosphate [cytosol]
   Genes: (Latilactobacillus_curvatus_ELA214062__testmultiplegenomes.RAST.CDS.858 or Latilactobacillus_curvatus_ELA214062__testmultiplegenomes.RAST.CDS.256) or ((Latilactobacillus_curvatus_ELA214062__testmultiplegenomes.RAST.CDS.859 or Latilactobacillus_curvatus_ELA214062__testmultiplegenomes.RAST.CDS.254) and (Latilactobacillus_curvatus_ELA214062__testmultiplegenomes.RAST.CDS.255 or Latilactobacillus_curvatus_ELA214062__testmultiplegenomes.RAST.CDS.859) and (Latilactobacillus_curvatus_ELA214062__testmultiplegenomes.RAST.CDS.256 or Latilactobacillus_curvatus_ELA214062__testmultiplegenomes.RAST.CDS.858))

45. Glycine betaine transport via proton symport, reversible (GLYBt2r)
   glycine betaine [extracellular space] + proton [extracellular space] ⇌ glycine betaine [cytosol] + proton [cytosol]
   Genes: Latilactobacillus_curvatus_ELA214062__testmultiplegenomes.RAST.CDS.301

46. Gly-Cys ABC transporter (GLYCYSabc)
   ATP [cytosol] + Gly-Cys [extracellular space] + Water [cytosol] → ADP [cytosol] + Gly-Cys [cytosol] + proton [cytosol] + hydrogenphosphate [cytosol]
   Genes: Latilactobacillus_curvatus_ELA214062__testmultiplegenomes.RAST.CDS.379 or Latilactobacillus_curvatus_ELA214062__testmultiplegenomes.RAST.CDS.378

47. Glycerol Transport via Channel (GLYCt)
   Glycerol [cytosol] ⇌ Glycerol [extracellular space]
   Genes: Latilactobacillus_curvatus_ELA214062__testmultiplegenomes.RAST.CDS.1028 or Latilactobacillus_curvatus_ELA214062__testmultiplegenomes.RAST.CDS.431 or Latilactobacillus_curvatus_ELA214062__testmultiplegenomes.RAST.CDS.1526

48. Glycine Reversible Transport via Proton Symport (GLYt2r)
   Glycine [extracellular space] + proton [extracellular space] ⇌ Glycine [cytosol] + proton [cytosol]

49. H2O Transport via Diffusion (H2Ot)
   Water [extracellular space] ⇌ Water [cytosol]

50. Heme transport via ABC system (HEMEti), EC 3.6.3.41
   ATP [cytosol] + Water [cytosol] + Protoheme [extracellular space] → ADP [cytosol] + proton [cytosol] + Protoheme [cytosol] + hydrogenphosphate [cytosol]

51. Mercury (Hg+2) ABC transporter (HG2abc)
   ATP [cytosol] + Water [cytosol] + Hg2+ [cytosol] → ADP [cytosol] + proton [cytosol] + Hg2+ [extracellular space] + hydrogenphosphate [cytosol]
   Genes: Latilactobacillus_curvatus_ELA214062__testmultiplegenomes.RAST.CDS.523 or Latilactobacillus_curvatus_ELA214062__testmultiplegenomes.RAST.CDS.64

52. L-histidine reversible transport via proton symport (HISt2r)
   proton [extracellular space] + L-histidine [extracellular space] ⇌ proton [cytosol] + L-histidine [cytosol]

53. L-isoleucine reversible transport via proton symport (ILEt2r)
   proton [extracellular space] + L-isoleucine [extracellular space] ⇌ proton [cytosol] + L-isoleucine [cytosol]

54. potassium transport via uniport reversible (facilitated diffusion) (Kt1r)
   potassium [extracellular space] ⇌ potassium [cytosol]

55. potassium irreversible transport  via proton symport (Kt2)
   proton [extracellular space] + potassium [extracellular space] → proton [cytosol] + potassium [cytosol]
   Genes: Latilactobacillus_curvatus_ELA214062__testmultiplegenomes.RAST.CDS.1024

56. L-leucine reversible transport via proton symport (LEUt2r)
   proton [extracellular space] + L-leucine [extracellular space] ⇌ proton [cytosol] + L-leucine [cytosol]

57. maltose transport via ABC system (MALTabc), EC 3.6.3.19
   ATP [cytosol] + Water [cytosol] + Maltose [extracellular space] → ADP [cytosol] + proton [cytosol] + Maltose [cytosol] + hydrogenphosphate [cytosol]
   Genes: Latilactobacillus_curvatus_ELA214062__testmultiplegenomes.RAST.CDS.1412

58. maltose transport via PEP:Pyr PTS (MALTpts)
   Maltose [extracellular space] + Phosphoenolpyruvate [cytosol] → Maltose 6-phosphate [cytosol] + Pyruvate [cytosol]
   Genes: Latilactobacillus_curvatus_ELA214062__testmultiplegenomes.RAST.CDS.66

59. D-mannose transport via PEP:Pyr PTS (MANpts)
   D-Mannose [extracellular space] + Phosphoenolpyruvate [cytosol] → D-Mannose 6-phosphate [cytosol] + Pyruvate [cytosol]
   Genes: (Latilactobacillus_curvatus_ELA214062__testmultiplegenomes.RAST.CDS.1108 or Latilactobacillus_curvatus_ELA214062__testmultiplegenomes.RAST.CDS.1470 or Latilactobacillus_curvatus_ELA214062__testmultiplegenomes.RAST.CDS.1706) or (Latilactobacillus_curvatus_ELA214062__testmultiplegenomes.RAST.CDS.466 and Latilactobacillus_curvatus_ELA214062__testmultiplegenomes.RAST.CDS.66) or (Latilactobacillus_curvatus_ELA214062__testmultiplegenomes.RAST.CDS.1709 or Latilactobacillus_curvatus_ELA214062__testmultiplegenomes.RAST.CDS.1111 or Latilactobacillus_curvatus_ELA214062__testmultiplegenomes.RAST.CDS.466) or Latilactobacillus_curvatus_ELA214062__testmultiplegenomes.RAST.CDS.1472 or (Latilactobacillus_curvatus_ELA214062__testmultiplegenomes.RAST.CDS.1472 or Latilactobacillus_curvatus_ELA214062__testmultiplegenomes.RAST.CDS.1708 or Latilactobacillus_curvatus_ELA214062__testmultiplegenomes.RAST.CDS.1106) or (Latilactobacillus_curvatus_ELA214062__testmultiplegenomes.RAST.CDS.1707 or Latilactobacillus_curvatus_ELA214062__testmultiplegenomes.RAST.CDS.1107 or Latilactobacillus_curvatus_ELA214062__testmultiplegenomes.RAST.CDS.466 or Latilactobacillus_curvatus_ELA214062__testmultiplegenomes.RAST.CDS.1471)

60. D-methionine transport via ABC system (METDabc)
   ATP [cytosol] + Water [cytosol] + D-Methionine [extracellular space] → ADP [cytosol] + proton [cytosol] + D-Methionine [cytosol] + hydrogenphosphate [cytosol]
   Genes: Latilactobacillus_curvatus_ELA214062__testmultiplegenomes.RAST.CDS.974 and Latilactobacillus_curvatus_ELA214062__testmultiplegenomes.RAST.CDS.973

61. L-methionine S-oxide transport via ABC system (METSOX1abc)
   ATP [cytosol] + Water [cytosol] + L-Methionine Sulfoxide [extracellular space] → ADP [cytosol] + proton [cytosol] + L-Methionine Sulfoxide [cytosol] + hydrogenphosphate [cytosol]
   Genes: Latilactobacillus_curvatus_ELA214062__testmultiplegenomes.RAST.CDS.974 and Latilactobacillus_curvatus_ELA214062__testmultiplegenomes.RAST.CDS.973

62. L-methionine R-oxide transport via ABC system (METSOX2abc)
   ATP [cytosol] + Water [cytosol] + L-methionine-R-sulfoxide [extracellular space] → ADP [cytosol] + proton [cytosol] + L-methionine-R-sulfoxide [cytosol] + hydrogenphosphate [cytosol]
   Genes: Latilactobacillus_curvatus_ELA214062__testmultiplegenomes.RAST.CDS.974 and Latilactobacillus_curvatus_ELA214062__testmultiplegenomes.RAST.CDS.973

63. L-methionine transport via ABC system (METabc)
   ATP [cytosol] + Water [cytosol] + L-methionine [extracellular space] → ADP [cytosol] + proton [cytosol] + L-methionine [cytosol] + hydrogenphosphate [cytosol]
   Genes: (Latilactobacillus_curvatus_ELA214062__testmultiplegenomes.RAST.CDS.973 and Latilactobacillus_curvatus_ELA214062__testmultiplegenomes.RAST.CDS.974) or Latilactobacillus_curvatus_ELA214062__testmultiplegenomes.RAST.CDS.975

64. mannitol transport via PEP:Pyr PTS (MNLpts)
   D-Mannitol [extracellular space] + Phosphoenolpyruvate [cytosol] → D-Mannitol 1-phosphate [cytosol] + Pyruvate [cytosol]
   Genes: Latilactobacillus_curvatus_ELA214062__testmultiplegenomes.RAST.CDS.66

65. manganese transport via ABC system (MNabc), EC 3.6.3.35
   ATP [cytosol] + Water [cytosol] + Mn2+ [extracellular space] → ADP [cytosol] + proton [cytosol] + Mn2+ [cytosol] + hydrogenphosphate [cytosol]
   Genes: Latilactobacillus_curvatus_ELA214062__testmultiplegenomes.RAST.CDS.1114 and Latilactobacillus_curvatus_ELA214062__testmultiplegenomes.RAST.CDS.1113 and Latilactobacillus_curvatus_ELA214062__testmultiplegenomes.RAST.CDS.1112

66. manganese transport in via proton symport (MNt2)
   proton [extracellular space] + Mn2+ [extracellular space] → proton [cytosol] + Mn2+ [cytosol]
   Genes: Latilactobacillus_curvatus_ELA214062__testmultiplegenomes.RAST.CDS.262 or Latilactobacillus_curvatus_ELA214062__testmultiplegenomes.RAST.CDS.312

67. Uptake of Nicotinic Acid (NACUP)
   Nicotinate [extracellular space] → Nicotinate [cytosol]

68. Sodium Proton Antiporter (H:Na Is 1:1) (NAt3_1)
   proton [extracellular space] + Sodium [cytosol] ⇌ proton [cytosol] + Sodium [extracellular space]
   Genes: (Latilactobacillus_curvatus_ELA214062__testmultiplegenomes.RAST.CDS.1227 or Latilactobacillus_curvatus_ELA214062__testmultiplegenomes.RAST.CDS.1398) or (Latilactobacillus_curvatus_ELA214062__testmultiplegenomes.RAST.CDS.1398 or Latilactobacillus_curvatus_ELA214062__testmultiplegenomes.RAST.CDS.1227) or Latilactobacillus_curvatus_ELA214062__testmultiplegenomes.RAST.CDS.1099 or Latilactobacillus_curvatus_ELA214062__testmultiplegenomes.RAST.CDS.906 or Latilactobacillus_curvatus_ELA214062__testmultiplegenomes.RAST.CDS.716 or Latilactobacillus_curvatus_ELA214062__testmultiplegenomes.RAST.CDS.715 or Latilactobacillus_curvatus_ELA214062__testmultiplegenomes.RAST.CDS.717 or Latilactobacillus_curvatus_ELA214062__testmultiplegenomes.RAST.CDS.86

69. Transport of Ammonium ion (NH4tb)
   Ammonium [extracellular space] ⇌ Ammonium [cytosol]

70. O2 transport in via diffusion (O2t5i)
   O2 [extracellular space] → O2 [cytosol]

71. Lead (Pb+2) ABC transporter (PBt)
   ATP [cytosol] + Water [cytosol] + Lead [cytosol] → ADP [cytosol] + proton [cytosol] + Lead [extracellular space] + hydrogenphosphate [cytosol]
   Genes: Latilactobacillus_curvatus_ELA214062__testmultiplegenomes.RAST.CDS.64 or Latilactobacillus_curvatus_ELA214062__testmultiplegenomes.RAST.CDS.523

72. L-phenylalanine reversible transport via proton symport (PHEt2r)
   proton [extracellular space] + L-phenylalanine [extracellular space] ⇌ proton [cytosol] + L-phenylalanine [cytosol]

73. phosphate transport via ABC system (PIabc), EC 3.6.3.27
   ATP [cytosol] + Water [cytosol] + hydrogenphosphate [extracellular space] → ADP [cytosol] + proton [cytosol] + 2 hydrogenphosphate [cytosol]
   Genes: (Latilactobacillus_curvatus_ELA214062__testmultiplegenomes.RAST.CDS.1204 or Latilactobacillus_curvatus_ELA214062__testmultiplegenomes.RAST.CDS.965) or Latilactobacillus_curvatus_ELA214062__testmultiplegenomes.RAST.CDS.1205 or (Latilactobacillus_curvatus_ELA214062__testmultiplegenomes.RAST.CDS.1207 or Latilactobacillus_curvatus_ELA214062__testmultiplegenomes.RAST.CDS.1208) or (Latilactobacillus_curvatus_ELA214062__testmultiplegenomes.RAST.CDS.481 or Latilactobacillus_curvatus_ELA214062__testmultiplegenomes.RAST.CDS.912 or Latilactobacillus_curvatus_ELA214062__testmultiplegenomes.RAST.CDS.1009) or Latilactobacillus_curvatus_ELA214062__testmultiplegenomes.RAST.CDS.1206

74. Pantothenate reversible transport via proton symport (PNTOt2)
   proton [extracellular space] + (R)-Pantothenate [extracellular space] ⇌ proton [cytosol] + (R)-Pantothenate [cytosol]

75. L-Proline Reversible Transport via Proton Symport (PROt2r)
   proton [extracellular space] + L-proline [extracellular space] ⇌ proton [cytosol] + L-proline [cytosol]

76. putrescine/ornithine antiporter (PTRCORNt7)
   Ornithine [cytosol] + Putrescine [extracellular space] ⇌ Ornithine [extracellular space] + Putrescine [cytosol]
   Genes: Latilactobacillus_curvatus_ELA214062__testmultiplegenomes.RAST.CDS.1810

77. Y+Lat2 Utilized Transport (r1667)
   L-arginine [extracellular space] + Ornithine [cytosol] ⇌ L-arginine [cytosol] + Ornithine [extracellular space]
   Genes: Latilactobacillus_curvatus_ELA214062__testmultiplegenomes.RAST.CDS.1652 or Latilactobacillus_curvatus_ELA214062__testmultiplegenomes.RAST.CDS.1675

78. Putrescine-ABC transport (PTRCabc), EC 3.6.3.31
   ATP [cytosol] + Water [cytosol] + Putrescine [extracellular space] → ADP [cytosol] + proton [cytosol] + hydrogenphosphate [cytosol] + Putrescine [cytosol]
   Genes: Latilactobacillus_curvatus_ELA214062__testmultiplegenomes.RAST.CDS.1093 or Latilactobacillus_curvatus_ELA214062__testmultiplegenomes.RAST.CDS.1094 or Latilactobacillus_curvatus_ELA214062__testmultiplegenomes.RAST.CDS.1091 or Latilactobacillus_curvatus_ELA214062__testmultiplegenomes.RAST.CDS.1092

79. putrescine transport in via proton symport (PTRCt2)
   proton [extracellular space] + Putrescine [extracellular space] → proton [cytosol] + Putrescine [cytosol]
   Genes: Latilactobacillus_curvatus_ELA214062__testmultiplegenomes.RAST.CDS.1810

80. Transport of Pyridoxal (PYDXtr)
   Pyridoxal [extracellular space] ⇌ Pyridoxal [cytosol]

81. riboflavin transport in via proton symport reversible (RIBFLVt2r)
   proton [extracellular space] + Riboflavin [extracellular space] ⇌ proton [cytosol] + Riboflavin [cytosol]
   Genes: Latilactobacillus_curvatus_ELA214062__testmultiplegenomes.RAST.CDS.574

82. D-ribose transport via ABC system (RIBabc), EC 3.6.3.17
   ATP [cytosol] + Water [cytosol] + D-ribose [extracellular space] → ADP [cytosol] + proton [cytosol] + hydrogenphosphate [cytosol] + D-ribose [cytosol]
   Genes: Latilactobacillus_curvatus_ELA214062__testmultiplegenomes.RAST.CDS.1156 or Latilactobacillus_curvatus_ELA214062__testmultiplegenomes.RAST.CDS.1157

83. salicin transport via PEP:Pyr PTS (SALCpts)
   Phosphoenolpyruvate [cytosol] + Salicin [extracellular space] → Pyruvate [cytosol] + Salicin 6-phosphate [cytosol]
   Genes: Latilactobacillus_curvatus_ELA214062__testmultiplegenomes.RAST.CDS.66

84. D sorbitol transport via PEPPyr PTS (SBTpts)
   Phosphoenolpyruvate [cytosol] + D-glucitol [extracellular space] → Pyruvate [cytosol] + D-Sorbitol 6-phosphate [cytosol]
   Genes: Latilactobacillus_curvatus_ELA214062__testmultiplegenomes.RAST.CDS.66

85. Siroheme transport via ABC system (SHEMEabc)
   ATP [cytosol] + Water [cytosol] + Siroheme [extracellular space] → ADP [cytosol] + proton [cytosol] + hydrogenphosphate [cytosol] + Siroheme [cytosol]

86. sulfate transport in via proton symport (SO4t2)
   proton [extracellular space] + sulfate [extracellular space] ⇌ proton [cytosol] + sulfate [cytosol]

87. spermidine transport via ABC system (SPMDabc), EC 3.6.3.31
   ATP [cytosol] + Water [cytosol] + Spermidine [extracellular space] → ADP [cytosol] + proton [cytosol] + hydrogenphosphate [cytosol] + Spermidine [cytosol]
   Genes: Latilactobacillus_curvatus_ELA214062__testmultiplegenomes.RAST.CDS.1093 or Latilactobacillus_curvatus_ELA214062__testmultiplegenomes.RAST.CDS.1094 or Latilactobacillus_curvatus_ELA214062__testmultiplegenomes.RAST.CDS.1091 or Latilactobacillus_curvatus_ELA214062__testmultiplegenomes.RAST.CDS.1092

88. succinate transport via proton symport (SUCCt2r)
   proton [extracellular space] + Succinate [extracellular space] ⇌ proton [cytosol] + Succinate [cytosol]

89. sucrose transport via PEP:Pyr PTS (SUCpts)
   Phosphoenolpyruvate [cytosol] + Sucrose [extracellular space] → Pyruvate [cytosol] + Sucrose 6-phosphate [cytosol]
   Genes: Latilactobacillus_curvatus_ELA214062__testmultiplegenomes.RAST.CDS.66

90. Thiamine Transport in via Proton Antiport (THMt3)
   proton [cytosol] + Thiamin [extracellular space] ⇌ proton [extracellular space] + Thiamin [cytosol]
   Genes: Latilactobacillus_curvatus_ELA214062__testmultiplegenomes.RAST.CDS.771

91. L-threonine reversible transport via proton symport (THRt2r)
   proton [extracellular space] + L-threonine [extracellular space] ⇌ proton [cytosol] + L-threonine [cytosol]

92. trehalose transport via PEP:Pyr PTS (TREpts), EC 2.7.1.69
   Phosphoenolpyruvate [cytosol] + Trehalose [extracellular space] → Pyruvate [cytosol] + alpha,alpha-Trehalose 6-phosphate [cytosol]
   Genes: Latilactobacillus_curvatus_ELA214062__testmultiplegenomes.RAST.CDS.1691 or Latilactobacillus_curvatus_ELA214062__testmultiplegenomes.RAST.CDS.1691 or Latilactobacillus_curvatus_ELA214062__testmultiplegenomes.RAST.CDS.1691 or Latilactobacillus_curvatus_ELA214062__testmultiplegenomes.RAST.CDS.66

93. L-tryptophan reversible transport via proton symport (TRPt2r)
   proton [extracellular space] + L-tryptophan [extracellular space] ⇌ proton [cytosol] + L-tryptophan [cytosol]

94. Tetradecanoate transport via proton symport (TTDCAt2)
   proton [extracellular space] + tetradecanoate (n-C14:0) [extracellular space] → proton [cytosol] + tetradecanoate (n-C14:0) [cytosol]

95. L-tyrosine reversible transport via proton symport (TYRt2r)
   proton [extracellular space] + L-tyrosine [extracellular space] ⇌ proton [cytosol] + L-tyrosine [cytosol]

96. uracil transport in via proton symport (URAt2)
   proton [extracellular space] + uracil [extracellular space] → proton [cytosol] + uracil [cytosol]
   Genes: Latilactobacillus_curvatus_ELA214062__testmultiplegenomes.RAST.CDS.771 or Latilactobacillus_curvatus_ELA214062__testmultiplegenomes.RAST.CDS.503 or Latilactobacillus_curvatus_ELA214062__testmultiplegenomes.RAST.CDS.503

97. L-valine reversible transport via proton symport (VALt2r)
   proton [extracellular space] + L-valine [extracellular space] ⇌ proton [cytosol] + L-valine [cytosol]

98. xanthine transport in via proton symport (XANt2r)
   proton [extracellular space] + Xanthine [extracellular space] ⇌ proton [cytosol] + Xanthine [cytosol]
   Genes: Latilactobacillus_curvatus_ELA214062__testmultiplegenomes.RAST.CDS.260 or Latilactobacillus_curvatus_ELA214062__testmultiplegenomes.RAST.CDS.737

99. zinc transport via ABC system (ZNabc), EC 3.6.3.5
   ATP [cytosol] + Water [cytosol] + Zinc [extracellular space] → ADP [cytosol] + proton [cytosol] + hydrogenphosphate [cytosol] + Zinc [cytosol]
   Genes: Latilactobacillus_curvatus_ELA214062__testmultiplegenomes.RAST.CDS.280 or Latilactobacillus_curvatus_ELA214062__testmultiplegenomes.RAST.CDS.278 or Latilactobacillus_curvatus_ELA214062__testmultiplegenomes.RAST.CDS.279

100. Copper transport via ABC system (Cuabc), EC 3.6.3.4
   ATP [cytosol] + Cu2+ [extracellular space] + Water [cytosol] → ADP [cytosol] + Cu2+ [cytosol] + proton [cytosol] + hydrogenphosphate [cytosol]
   Genes: Latilactobacillus_curvatus_ELA214062__testmultiplegenomes.RAST.CDS.64 or Latilactobacillus_curvatus_ELA214062__testmultiplegenomes.RAST.CDS.523

101. Copper export via ATPase (Cut1), EC 3.6.3, 3.6.3.4
   ATP [cytosol] + Cu2+ [cytosol] + Water [cytosol] → ADP [cytosol] + Cu2+ [extracellular space] + proton [cytosol] + hydrogenphosphate [cytosol]
   Genes: Latilactobacillus_curvatus_ELA214062__testmultiplegenomes.RAST.CDS.64 or Latilactobacillus_curvatus_ELA214062__testmultiplegenomes.RAST.CDS.523

102. L-lysine reversible transport via proton symport (LYSt2r)
   proton [extracellular space] + L-lysine [extracellular space] ⇌ proton [cytosol] + L-lysine [cytosol]
   Genes: Latilactobacillus_curvatus_ELA214062__testmultiplegenomes.RAST.CDS.894

103. L-lysine transport out via proton antiport (cytoplasm to extracellular) (LYSt3)
   proton [extracellular space] + L-lysine [cytosol] → proton [cytosol] + L-lysine [extracellular space]

104. magnesium transport via ABC system (MG2abc), EC 3.6.3.2
   ATP [cytosol] + Water [cytosol] + magnesium [extracellular space] → ADP [cytosol] + proton [cytosol] + magnesium [cytosol] + hydrogenphosphate [cytosol]

105. magnesium transport in/out via permease (no H+) (MGt5)
   magnesium [cytosol] ⇌ magnesium [extracellular space]
   Genes: Latilactobacillus_curvatus_ELA214062__testmultiplegenomes.RAST.CDS.1177